Pathway: Metabolic pathways - Drosophila virilis (part 2 of 9)
KEGG pathway dvi01100
Organism: Drosophila virilis (Eukaryotes > Animals > Insects > Diptera)
Genes are placed on KEGG's reference pathway by orthology. The organism may not use every step.

De novo purine biosynthesis, PRPP + glutamine => IMP (module M00048, complete in this genome):
* Alternative to steps 6-7: Aminoimidazole ribotide <=> 1-(5-Phospho-D-ribosyl)-5-amino-4-imidazolecarboxylate. 1-(5-Phospho-D-ribosyl)-5-amino-4-imidazolecarboxylate <=> Aminoimidazole ribotide + CO2 (R04209, EC 4.1.1.21). Catalysed by phosphoribosylaminoimidazole carboxylase / phosphoribosylaminoimidazole-succinocarboxamide synthase: Paics (6633868).
Step 8: 1-(5-Phospho-D-ribosyl)-5-amino-4-imidazolecarboxylate <=> 1-(5'-Phosphoribosyl)-5-amino-4-(N-succinocarboxamide)-imidazole. ATP + 1-(5-Phospho-D-ribosyl)-5-amino-4-imidazolecarboxylate + L-Aspartate <=> ADP + Orthophosphate + 1-(5'-Phosphoribosyl)-5-amino-4-(N-succinocarboxamide)-imidazole (R04591, EC 6.3.2.6). Catalysed by phosphoribosylaminoimidazole carboxylase / phosphoribosylaminoimidazole-succinocarboxamide synthase: Paics.
Step 9: 1-(5'-Phosphoribosyl)-5-amino-4-(N-succinocarboxamide)-imidazole <=> 1-(5'-Phosphoribosyl)-5-amino-4-imidazolecarboxamide. 1-(5'-Phosphoribosyl)-5-amino-4-(N-succinocarboxamide)-imidazole <=> Fumarate + 1-(5'-Phosphoribosyl)-5-amino-4-imidazolecarboxamide (R04559, EC 4.3.2.2). Catalysed by adenylosuccinate lyase: Adsl (6623991).
Step 10: 1-(5'-Phosphoribosyl)-5-amino-4-imidazolecarboxamide <=> 1-(5'-Phosphoribosyl)-5-formamido-4-imidazolecarboxamide. 10-Formyltetrahydrofolate + 1-(5'-Phosphoribosyl)-5-amino-4-imidazolecarboxamide <=> Tetrahydrofolate + 1-(5'-Phosphoribosyl)-5-formamido-4-imidazolecarboxamide (R04560, EC 2.1.2.3). Catalysed by phosphoribosylaminoimidazolecarboxamide formyltransferase / IMP cyclohydrolase: 6632507.
Step 11: 1-(5'-Phosphoribosyl)-5-formamido-4-imidazolecarboxamide <=> IMP. IMP + H2O <=> 1-(5'-Phosphoribosyl)-5-formamido-4-imidazolecarboxamide (R01127, EC 3.5.4.10). Catalysed by phosphoribosylaminoimidazolecarboxamide formyltransferase / IMP cyclohydrolase: 6632507.

Leucine degradation, leucine => acetoacetate + acetyl-CoA (module M00036, complete in this genome):
Step 1: L-Leucine <=> 4-Methyl-2-oxopentanoate. L-Leucine + 2-Oxoglutarate <=> 4-Methyl-2-oxopentanoate + L-Glutamate (R01090, EC 2.6.1.42). Catalysed by branched-chain amino acid aminotransferase: Bcat (6636142).
Step 2: 4-Methyl-2-oxopentanoate + Enzyme N6-(lipoyl)lysine => [Dihydrolipoyllysine-residue (2-methylpropanoyl)transferase] S-(3-methylbutanoyl)dihydrolipoyllysine. 4-Methyl-2-oxopentanoate + Thiamin diphosphate <=> 3-Methyl-1-hydroxybutyl-ThPP + CO2 (R07601, EC 1.2.4.4). Catalysed by 2-oxoisovalerate dehydrogenase E1 component subunit alpha: BckdhA (6633002); 2-oxoisovalerate dehydrogenase E1 component subunit beta: BckdhB (6629175). Then: 3-Methyl-1-hydroxybutyl-ThPP + Enzyme N6-(lipoyl)lysine <=> [Dihydrolipoyllysine-residue (2-methylpropanoyl)transferase] S-(3-methylbutanoyl)dihydrolipoyllysine + Thiamin diphosphate (R07602, EC 1.2.4.4). Catalysed by 2-oxoisovalerate dehydrogenase E1 component subunit alpha: BckdhA; 2-oxoisovalerate dehydrogenase E1 component subunit beta: BckdhB.
Step 3: [Dihydrolipoyllysine-residue (2-methylpropanoyl)transferase] S-(3-methylbutanoyl)dihydrolipoyllysine <=> 3-Methylbutanoyl-CoA + Enzyme N6-(dihydrolipoyl)lysine. 3-Methylbutanoyl-CoA + Enzyme N6-(dihydrolipoyl)lysine <=> CoA + [Dihydrolipoyllysine-residue (2-methylpropanoyl)transferase] S-(3-methylbutanoyl)dihydrolipoyllysine (R04097, EC 2.3.1.168). Catalysed by 2-oxoisovalerate dehydrogenase E2 component (dihydrolipoyl transacylase): Dbct (6634438).
Step 4: Enzyme N6-(dihydrolipoyl)lysine <=> Enzyme N6-(lipoyl)lysine. Reaction R07618 (6624439), as in step 6 of module M00009.
Step 5: From the product of step 3: 3-Methylbutanoyl-CoA <=> 3-Methylcrotonyl-CoA. 3-Methylbutanoyl-CoA + FAD <=> 3-Methylcrotonyl-CoA + FADH2 (R04095, EC 1.3.8.4, 1.3.8.7). Catalysed by acyl-CoA dehydrogenase: Mcad; isovaleryl-CoA dehydrogenase: 6623221, 6623251.
Step 6: 3-Methylcrotonyl-CoA <=> 3-Methylglutaconyl-CoA. ATP + 3-Methylcrotonyl-CoA + HCO3- <=> ADP + Orthophosphate + 3-Methylglutaconyl-CoA (R04138, EC 6.4.1.4). Catalysed by 3-methylcrotonyl-CoA carboxylase alpha subunit: Mccc1 (6631096); 3-methylcrotonyl-CoA carboxylase beta subunit: Mccc2 (6624900).
Step 7: 3-Methylglutaconyl-CoA <=> (S)-3-Hydroxy-3-methylglutaryl-CoA. (S)-3-Hydroxy-3-methylglutaryl-CoA <=> 3-Methylglutaconyl-CoA + H2O (R02085, EC 4.2.1.18). Catalysed by methylglutaconyl-CoA hydratase: 6625523.
Step 8: (S)-3-Hydroxy-3-methylglutaryl-CoA <=> Acetoacetate. (S)-3-Hydroxy-3-methylglutaryl-CoA <=> Acetyl-CoA + Acetoacetate (R01360, EC 4.1.3.4). Catalysed by hydroxymethylglutaryl-CoA lyase: Hmgcl (6627294).

Gluconeogenesis, oxaloacetate => fructose-6P (module M00003, complete in this genome):
Step 1: Oxaloacetate <=> Phosphoenolpyruvate. GTP + Oxaloacetate <=> GDP + Phosphoenolpyruvate + CO2 (R00431, EC 4.1.1.32). Catalysed by phosphoenolpyruvate carboxykinase (GTP): Pepck2 (6624794), Pepck1 (6624795). Alternatively: ITP + Oxaloacetate <=> IDP + Phosphoenolpyruvate + CO2 (R00726, EC 4.1.1.32). Catalysed by phosphoenolpyruvate carboxykinase (GTP): Pepck2, Pepck1.
Step 2: Phosphoenolpyruvate <=> 2-Phospho-D-glycerate. Reaction R00658 (Eno), as in step 9 of module M00001.
Step 3: 2-Phospho-D-glycerate <=> 3-Phospho-D-glycerate. Reaction R01518 (6630069, Pglym87, Pglym78), as in step 8 of module M00001.
Step 4: 3-Phospho-D-glycerate <=> 3-Phospho-D-glyceroyl phosphate. Reaction R01512 (6629120, 6629122), as in step 7 of module M00001.
Step 5: 3-Phospho-D-glyceroyl phosphate <=> D-Glyceraldehyde 3-phosphate. Reaction R01061 (6625879, 6626702), as in step 6 of module M00001.
Step 6: D-Glyceraldehyde 3-phosphate <=> Glycerone phosphate. Reaction R01015 (Tpi), as in step 5 of module M00001.
Step 7: Glycerone phosphate + D-Glyceraldehyde 3-phosphate <=> D-Fructose 1,6-bisphosphate. Reaction R01068 (6630016, Ald2), as in step 4 of module M00001.
Step 8: D-Fructose 1,6-bisphosphate <=> D-Fructose 6-phosphate. D-Fructose 1,6-bisphosphate + H2O <=> D-Fructose 6-phosphate + Orthophosphate (R00762, EC 3.1.3.11). Catalysed by fructose-1,6-bisphosphatase I: fbp (6628321).

Glucuronate pathway (uronate pathway) (module M00014, complete in this genome):
Step 1: UDP-glucose <=> UDP-glucuronate. UDP-glucose + H2O + 2 NAD+ <=> UDP-glucuronate + 2 NADH + 2 H+ (R00286, EC 1.1.1.22). Catalysed by UDPglucose 6-dehydrogenase: sgl (6624048).
Step 2: UDP-glucuronate <=> beta-D-Glucuronoside. UDP-glucuronate + ROH <=> UDP + beta-D-Glucuronoside (R01383, EC 2.4.1.17). Catalysed by glucuronosyltransferase: Ugt316A1 (6622171), 6623214, Ugt317A1 (6625487), 6625638, Ugt49C1 (6625639), Ugt36A1 (6627953), Ugt301D1 (6628652), Ugt36F1 (6628780), Ugt49B2 (6634932).
Step 3: beta-D-Glucuronoside <=> D-Glucuronate. H2O + beta-D-Glucuronoside <=> D-Glucuronate + Alcohol (R01478, EC 3.2.1.31). Catalysed by beta-glucuronidase: 6635365.
Step 4: D-Glucuronate <=> L-Gulonate. L-Gulonate + NADP+ <=> D-Glucuronate + NADPH + H+ (R01481, EC 1.1.1.2). Catalysed by alcohol dehydrogenase (NADP+): 6634888, 6634889.
Step 5: L-Gulonate <=> 3-Dehydro-L-gulonate. L-Gulonate + NAD+ <=> 3-Dehydro-L-gulonate + NADH + H+ (R02640, EC 1.1.1.45). Catalysed by L-gulonate 3-dehydrogenase: Had2 (6626866), Had1 (6636728).
Step 6: 3-Dehydro-L-gulonate <=> L-Xylulose. 3-Dehydro-L-gulonate <=> L-Xylulose + CO2 (R01905, EC 4.1.1.34). Catalysed by dehydro-L-gulonate decarboxylase: 116650756, 6622580.
Step 7: L-Xylulose <=> Xylitol. Xylitol + NADP+ <=> L-Xylulose + NADPH + H+ (R01904, EC 1.1.1.10). Catalysed by L-xylulose reductase: 6631879.
Step 8: Xylitol <=> D-Xylulose. Xylitol + NAD+ <=> D-Xylulose + NADH + H+ (R01896, EC 1.1.1.14). Catalysed by L-iditol 2-dehydrogenase: 6630127, 6636953.
Step 9: D-Xylulose <=> D-Xylulose 5-phosphate. ATP + D-Xylulose <=> ADP + D-Xylulose 5-phosphate (R01639, EC 2.7.1.17). Catalysed by xylulokinase: 6632487.

Adenine ribonucleotide degradation, AMP => Urate (module M00958, complete in this genome):
Step 1: AMP <=> IMP. AMP + H2O <=> IMP + Ammonia (R00181, EC 3.5.4.6). Catalysed by AMP deaminase: AMPdeam (6631389).
Step 2: IMP <=> Inosine. IMP + H2O <=> Inosine + Orthophosphate (R01126, EC 3.1.3.5). Catalysed by 5'-nucleotidase: 6626608, Nt5b (6635454); 5'-nucleotidase: 6625221, 6625222, 6625223, 6625513, 6625516, 6625517.
Step 3: From the substrate of step 1: AMP <=> Adenosine. AMP + H2O <=> Adenosine + Orthophosphate (R00183, EC 3.1.3.5). Catalysed by 5'-nucleotidase: 6626608, Nt5b; 5'-nucleotidase: 6625221, 6625222, 6625223, 6625513, 6625516, 6625517.
Step 4: Adenosine <=> Inosine. Adenosine + H2O <=> Inosine + Ammonia (R01560, EC 3.5.4.4). Catalysed by adenosine deaminase CECR1: Adgf-A (6623124), Adgf-B (6623417), Adgf-A2 (6623622), Adgf-E (6626865), Adgf-D (6635003), Adgf-C (6635004).
Step 5: Inosine <=> Hypoxanthine. Inosine + Orthophosphate <=> Hypoxanthine + alpha-D-Ribose 1-phosphate (R01863, EC 2.4.2.1). Catalysed by purine-nucleoside phosphorylase: 6636818.
Step 6: Hypoxanthine <=> Xanthine. Hypoxanthine + NAD+ + H2O <=> Xanthine + NADH + H+ (R01768, EC 1.17.1.4). Catalysed by xanthine dehydrogenase/oxidase: 116650298, AOX2 (6629800), ry (6632895), AOX1 (6633223), AOX3 (6633224). Alternatively: Hypoxanthine + Oxygen + H2O <=> Xanthine + Hydrogen peroxide (R01769, EC 1.17.3.2). Catalysed by xanthine dehydrogenase/oxidase: 116650298, AOX2, ry, AOX1, AOX3.
Step 7: Xanthine <=> Urate. Xanthine + NAD+ + H2O <=> Urate + NADH + H+ (R02103, EC 1.17.1.4). Catalysed by xanthine dehydrogenase/oxidase: 116650298, AOX2, ry, AOX1, AOX3. Alternatively: Xanthine + H2O + Oxygen <=> Urate + Hydrogen peroxide (R02107, EC 1.17.3.2). Catalysed by xanthine dehydrogenase/oxidase: 116650298, AOX2, ry, AOX1, AOX3.

Deoxyribonucleotide biosynthesis, ADP/GDP/CDP/UDP => dATP/dGTP/dCTP/dUTP (module M00053, complete in this genome):
Step 1: ADP <=> dADP. dADP + Thioredoxin disulfide + H2O <=> Thioredoxin + ADP (R02017, EC 1.17.4.1). Catalysed by ribonucleoside-diphosphate reductase subunit M1: RnrL (6636907); ribonucleoside-diphosphate reductase subunit M2: RnrS (6635811).
Step 2: dADP <=> dATP. ATP + dADP <=> ADP + dATP (R01137, EC 2.7.4.6). Catalysed by nucleoside-diphosphate kinase: awd (6629328), nmdyn-D7 (6630121), nmdyn-D6 (6631755).
Step 3: New starting compound: GDP <=> dGDP. dGDP + Thioredoxin disulfide + H2O <=> GDP + Thioredoxin (R02019, EC 1.17.4.1). Catalysed by ribonucleoside-diphosphate reductase subunit M1: RnrL; ribonucleoside-diphosphate reductase subunit M2: RnrS.
Step 4: dGDP <=> dGTP. ATP + dGDP <=> ADP + dGTP (R01857, EC 2.7.4.6). Catalysed by nucleoside-diphosphate kinase: awd, nmdyn-D7, nmdyn-D6.
Step 5: New starting compound: CDP <=> dCDP. dCDP + Thioredoxin disulfide + H2O <=> Thioredoxin + CDP (R02024, EC 1.17.4.1). Catalysed by ribonucleoside-diphosphate reductase subunit M1: RnrL; ribonucleoside-diphosphate reductase subunit M2: RnrS.
Step 6: dCDP <=> dCTP. ATP + dCDP <=> ADP + dCTP (R02326, EC 2.7.4.6). Catalysed by nucleoside-diphosphate kinase: awd, nmdyn-D7, nmdyn-D6.
Step 7: New starting compound: UDP <=> dUDP. dUDP + Thioredoxin disulfide + H2O <=> Thioredoxin + UDP (R02018, EC 1.17.4.1). Catalysed by ribonucleoside-diphosphate reductase subunit M1: RnrL; ribonucleoside-diphosphate reductase subunit M2: RnrS.
Step 8: dUDP <=> dUTP. ATP + dUDP <=> ADP + dUTP (R02331, EC 2.7.4.6). Catalysed by nucleoside-diphosphate kinase: awd, nmdyn-D7, nmdyn-D6.

beta-Oxidation, peroxisome, VLCFA (module M00861, complete in this genome):
Step 1: (6Z,9Z,12Z,15Z,18Z,21Z)-Tetracosahexaenoyl-CoA => (2E,6Z,9Z,12Z,15Z,18Z,21Z)-Tetracosaheptaenoyl-CoA. (6Z,9Z,12Z,15Z,18Z,21Z)-Tetracosahexaenoyl-CoA + Oxygen <=> (2E,6Z,9Z,12Z,15Z,18Z,21Z)-Tetracosaheptaenoyl-CoA + Hydrogen peroxide (R07934, EC 1.3.3.6). Catalysed by acyl-CoA oxidase: 6624763, 6624764, 6624765, Acox57D-d, ACOX1, Acox3, 6633995.
Step 2: (2E,6Z,9Z,12Z,15Z,18Z,21Z)-Tetracosaheptaenoyl-CoA => (3R,6Z,9Z,12Z,15Z,18Z,21Z)-3-Hydroxytetracosahexaenoyl-CoA. (3R,6Z,9Z,12Z,15Z,18Z,21Z)-3-Hydroxytetracosahexaenoyl-CoA <=> (2E,6Z,9Z,12Z,15Z,18Z,21Z)-Tetracosaheptaenoyl-CoA + H2O (R07935, EC 4.2.1.119). Catalysed by (3R)-3-hydroxyacyl-CoA dehydrogenase / 3a,7a,12a-trihydroxy-5b-cholest-24-enoyl-CoA hydratase / enoyl-CoA hydratase 2: Mfe2 (6636673).
Step 3: (3R,6Z,9Z,12Z,15Z,18Z,21Z)-3-Hydroxytetracosahexaenoyl-CoA => (6Z,9Z,12Z,15Z,18Z,21Z)-3-Oxotetracosahexaenoyl-CoA. (3R,6Z,9Z,12Z,15Z,18Z,21Z)-3-Hydroxytetracosahexaenoyl-CoA + NAD+ <=> (6Z,9Z,12Z,15Z,18Z,21Z)-3-Oxotetracosahexaenoyl-CoA + NADH + H+ (R07936, EC 1.1.1.-). Catalysed by (3R)-3-hydroxyacyl-CoA dehydrogenase / 3a,7a,12a-trihydroxy-5b-cholest-24-enoyl-CoA hydratase / enoyl-CoA hydratase 2: Mfe2.
Step 4: (6Z,9Z,12Z,15Z,18Z,21Z)-3-Oxotetracosahexaenoyl-CoA => (4Z,7Z,10Z,13Z,16Z,19Z)-Docosahexaenoyl-CoA. (4Z,7Z,10Z,13Z,16Z,19Z)-Docosahexaenoyl-CoA + Acetyl-CoA <=> CoA + (6Z,9Z,12Z,15Z,18Z,21Z)-3-Oxotetracosahexaenoyl-CoA (R07937, EC 2.3.1.176). Catalysed by sterol carrier protein 2: 6628776, ScpX (6635695).
Step 5: New starting compound: (6Z,9Z,12Z,15Z,18Z)-Tetracosapentaenoyl-CoA => (2E,6Z,9Z,12Z,15Z,18Z)-Tetracosahexaenoyl-CoA. (6Z,9Z,12Z,15Z,18Z)-Tetracosapentaenoyl-CoA + Oxygen <=> (2E,6Z,9Z,12Z,15Z,18Z)-Tetracosahexaenoyl-CoA + Hydrogen peroxide (R07950, EC 1.3.3.6). Catalysed by acyl-CoA oxidase: 6624763, 6624764, 6624765, Acox57D-d, ACOX1, Acox3, 6633995.
Step 6: (2E,6Z,9Z,12Z,15Z,18Z)-Tetracosahexaenoyl-CoA => (3R,6Z,9Z,12Z,15Z,18Z)-3-Hydroxytetracosapentaenoyl-CoA. (3R,6Z,9Z,12Z,15Z,18Z)-3-Hydroxytetracosapentaenoyl-CoA <=> (2E,6Z,9Z,12Z,15Z,18Z)-Tetracosahexaenoyl-CoA + H2O (R07951, EC 4.2.1.119). Catalysed by (3R)-3-hydroxyacyl-CoA dehydrogenase / 3a,7a,12a-trihydroxy-5b-cholest-24-enoyl-CoA hydratase / enoyl-CoA hydratase 2: Mfe2.
Step 7: (3R,6Z,9Z,12Z,15Z,18Z)-3-Hydroxytetracosapentaenoyl-CoA => (6Z,9Z,12Z,15Z,18Z)-3-Oxotetracosapentaenoyl-CoA. (3R,6Z,9Z,12Z,15Z,18Z)-3-Hydroxytetracosapentaenoyl-CoA + NAD+ <=> (6Z,9Z,12Z,15Z,18Z)-3-Oxotetracosapentaenoyl-CoA + NADH + H+ (R07952, EC 1.1.1.-). Catalysed by (3R)-3-hydroxyacyl-CoA dehydrogenase / 3a,7a,12a-trihydroxy-5b-cholest-24-enoyl-CoA hydratase / enoyl-CoA hydratase 2: Mfe2.
Step 8: (6Z,9Z,12Z,15Z,18Z)-3-Oxotetracosapentaenoyl-CoA => (4Z,7Z,10Z,13Z,16Z)-Docosapentaenoyl-CoA. (4Z,7Z,10Z,13Z,16Z)-Docosapentaenoyl-CoA + Acetyl-CoA <=> CoA + (6Z,9Z,12Z,15Z,18Z)-3-Oxotetracosapentaenoyl-CoA (R07953, EC 2.3.1.176). Catalysed by sterol carrier protein 2: 6628776, ScpX.

Heme biosynthesis, animals and fungi, glycine => heme (module M00868, complete in this genome):
Step 1: Glycine <=> 5-Aminolevulinate. Succinyl-CoA + Glycine <=> 5-Aminolevulinate + CoA + CO2 (R00830, EC 2.3.1.37). Catalysed by 5-aminolevulinate synthase: Alas (6635401).
Step 2: 5-Aminolevulinate <=> Porphobilinogen. 2 5-Aminolevulinate <=> Porphobilinogen + 2 H2O (R00036, EC 4.2.1.24). Catalysed by porphobilinogen synthase: Pbgs (6622213).
Step 3: Porphobilinogen <=> Hydroxymethylbilane. 4 Porphobilinogen + H2O <=> Hydroxymethylbilane + 4 Ammonia (R00084, EC 2.5.1.61). Catalysed by hydroxymethylbilane synthase: Hmbs (6622715).
Step 4: Hydroxymethylbilane <=> Uroporphyrinogen III. Hydroxymethylbilane <=> Uroporphyrinogen III + H2O (R03165, EC 4.2.1.75). Catalysed by uroporphyrinogen-III synthase: Uros1 (6635549).
Step 5: Uroporphyrinogen III <=> Coproporphyrinogen III. Uroporphyrinogen III <=> Coproporphyrinogen III + 4 CO2 (R03197, EC 4.1.1.37). Catalysed by uroporphyrinogen decarboxylase: Urod (6626733).
Step 6: Coproporphyrinogen III <=> Protoporphyrinogen IX. Coproporphyrinogen III + Oxygen <=> Protoporphyrinogen IX + 2 CO2 + 2 H2O (R03220, EC 1.3.3.3). Catalysed by coproporphyrinogen III oxidase: Coprox (6627296).
Step 7: Protoporphyrinogen IX <=> Protoporphyrin. Protoporphyrinogen IX + 3 Oxygen <=> Protoporphyrin + 3 Hydrogen peroxide (R03222, EC 1.3.3.4). Catalysed by protoporphyrinogen/coproporphyrinogen III oxidase: Ppox (6630599).
Step 8: Protoporphyrin <=> Heme. Protoporphyrin + Fe2+ <=> Heme + 2 H+ (R00310, EC 4.98.1.1). Catalysed by protoporphyrin/coproporphyrin ferrochelatase: FeCH (6629369).

Ubiquinone biosynthesis, eukaryotes, 4-hydroxybenzoate + polyprenyl-PP => ubiquinone (module M00128, complete in this genome):
Step 1: 4-Hydroxybenzoate + all-trans-Polyprenyl diphosphate <=> 4-Hydroxy-3-polyprenylbenzoate. all-trans-Polyprenyl diphosphate + 4-Hydroxybenzoate <=> 4-Hydroxy-3-polyprenylbenzoate + Diphosphate (R05000, EC 2.5.1.39). Catalysed by 4-hydroxybenzoate polyprenyltransferase: Coq2 (6629840).
Step 2: 4-Hydroxy-3-polyprenylbenzoate <=> 3,4-Dihydroxy-5-polyprenylbenzoate. 4-Hydroxy-3-polyprenylbenzoate + 2 Reduced [2Fe-2S] ferredoxin + Oxygen + 2 H+ <=> 3,4-Dihydroxy-5-polyprenylbenzoate + 2 Oxidized [2Fe-2S] ferredoxin + H2O (R08770, EC 1.14.15.45). Catalysed by 4-hydroxy-3-polyprenylbenzoate 5-hydroxylase / 2-methoxy-6-polyprenylphenol 4-hydroxylase: Coq6 (6628181).
Step 3: 3,4-Dihydroxy-5-polyprenylbenzoate <=> 3-Methoxy-4-hydroxy-5-polyprenylbenzoate. 3,4-Dihydroxy-5-polyprenylbenzoate + S-Adenosyl-L-methionine <=> 3-Methoxy-4-hydroxy-5-polyprenylbenzoate + S-Adenosyl-L-homocysteine (R08771, EC 2.1.1.114). Catalysed by polyprenyldihydroxybenzoate methyltransferase / 3-demethylubiquinol 3-O-methyltransferase: Coq3 (6635634).
Step 4: 3-Methoxy-4-hydroxy-5-polyprenylbenzoate <=> 2-Polyprenyl-6-methoxyphenol. 3-Methoxy-4-hydroxy-5-polyprenylbenzoate <=> 2-Polyprenyl-6-methoxyphenol + CO2 (R08772, EC 4.1.1.130). Catalysed by 4-hydroxy-3-methoxy-5-polyprenylbenzoate decarboxylase: Coq4 (6622537).
Step 5: 2-Polyprenyl-6-methoxyphenol <=> 2-Methoxy-6-all-trans-polyprenyl-1,4-benzoquinol. 2-Polyprenyl-6-methoxyphenol + 2 Reduced [2Fe-2S] ferredoxin + Oxygen + 2 H+ <=> 2-Methoxy-6-all-trans-polyprenyl-1,4-benzoquinol + 2 Oxidized [2Fe-2S] ferredoxin + H2O (R13426, EC 1.14.15.46). Catalysed by 4-hydroxy-3-polyprenylbenzoate 5-hydroxylase / 2-methoxy-6-polyprenylphenol 4-hydroxylase: Coq6.
Step 6: 2-Methoxy-6-all-trans-polyprenyl-1,4-benzoquinol <=> 5-Methoxy-2-methyl-3-(all-trans-polyprenyl)benzene-1,4-diol. S-Adenosyl-L-methionine + 2-Methoxy-6-all-trans-polyprenyl-1,4-benzoquinol <=> S-Adenosyl-L-homocysteine + 5-Methoxy-2-methyl-3-(all-trans-polyprenyl)benzene-1,4-diol (R09737, EC 2.1.1.201). Catalysed by 2-methoxy-6-polyprenyl-1,4-benzoquinol methylase: Coq5 (6633645).
Step 7: 5-Methoxy-2-methyl-3-(all-trans-polyprenyl)benzene-1,4-diol => 2-Polyprenyl-3-methyl-6-methoxy-1,4-benzoquinone. Reaction R13456. No gene is listed for this step.
Step 8: 2-Polyprenyl-3-methyl-6-methoxy-1,4-benzoquinone <=> 2-Polyprenyl-3-methyl-5-hydroxy-6-methoxy-1,4-benzoquinone. 2-Polyprenyl-3-methyl-6-methoxy-1,4-benzoquinone + NADH + Oxygen <=> 2-Polyprenyl-3-methyl-5-hydroxy-6-methoxy-1,4-benzoquinone + NAD+ + H2O (R13408, EC 1.14.13.253). Catalysed by 3-demethoxyubiquinone 3-hydroxylase (NADH): Coq7 (6633575).
Step 9: 2-Polyprenyl-3-methyl-5-hydroxy-6-methoxy-1,4-benzoquinone <=> Ubiquinone. 2-Polyprenyl-3-methyl-5-hydroxy-6-methoxy-1,4-benzoquinone + S-Adenosyl-L-methionine <=> Ubiquinone + S-Adenosyl-L-homocysteine (R08781, EC 2.1.1.64). Catalysed by polyprenyldihydroxybenzoate methyltransferase / 3-demethylubiquinol 3-O-methyltransferase: Coq3.

Malonate semialdehyde pathway, propanoyl-CoA => acetyl-CoA (module M00013, complete in this genome):
Step 1: Propanoyl-CoA <=> Propenoyl-CoA. Electron-transferring flavoprotein + Propanoyl-CoA <=> Reduced electron-transferring flavoprotein + Propenoyl-CoA (R04432, EC 1.3.8.1). Catalysed by butyryl-CoA dehydrogenase: 6632349, Arc42. Alternatively: Propanoyl-CoA + Oxygen <=> Propenoyl-CoA + Hydrogen peroxide (R12356, EC 1.3.3.6). Catalysed by acyl-CoA oxidase: 6624763, 6624764, 6624765, Acox57D-d, ACOX1, Acox3, 6633995.
Step 2: Propenoyl-CoA <=> 3-Hydroxypropionyl-CoA. 3-Hydroxypropionyl-CoA <=> Propenoyl-CoA + H2O (R03045, EC 4.2.1.17). Catalysed by enoyl-CoA hydratase: Echs1; enoyl-CoA hydratase / long-chain 3-hydroxyacyl-CoA dehydrogenase: Mtpalpha.
Step 3: 3-Hydroxypropionyl-CoA <=> 3-Hydroxypropanoate. 3-Hydroxypropanoate + CoA <=> 3-Hydroxypropionyl-CoA + H2O (R03158, EC 3.1.2.4). Catalysed by 3-hydroxyisobutyryl-CoA hydrolase: Hibch (6633080).
Step 4: 3-Hydroxypropanoate <=> 3-Oxopropanoate. 3-Hydroxypropanoate + NAD+ <=> 3-Oxopropanoate + NADH + H+ (R01608, EC 1.1.1.59). Catalysed by 3-hydroxyisobutyrate/3-hydroxypropionate dehydrogenase: 6627203.
Step 5: 3-Oxopropanoate <=> Acetyl-CoA. 3-Oxopropanoate + CoA + NAD+ <=> Acetyl-CoA + CO2 + NADH + H+ (R00705, EC 1.2.1.18, 1.2.1.27). Catalysed by malonate-semialdehyde dehydrogenase (acetylating) / methylmalonate-semialdehyde dehydrogenase: 6634397. Alternatively: 3-Oxopropanoate + CoA + NADP+ <=> Acetyl-CoA + CO2 + NADPH + H+ (R00706, EC 1.2.1.18). Catalysed by malonate-semialdehyde dehydrogenase (acetylating) / methylmalonate-semialdehyde dehydrogenase: 6634397.

C5 isoprenoid biosynthesis, mevalonate pathway (module M00095, complete in this genome):
Step 1: Acetyl-CoA <=> Acetoacetyl-CoA. Reaction R00238 (Acat2, Acat1, yip2, Mtpbeta, 6625016), as in step 28 of module M00087.
Step 2: Acetoacetyl-CoA + Acetyl-CoA <=> (S)-3-Hydroxy-3-methylglutaryl-CoA. (S)-3-Hydroxy-3-methylglutaryl-CoA + CoA <=> Acetyl-CoA + H2O + Acetoacetyl-CoA (R01978, EC 2.3.3.10). Catalysed by hydroxymethylglutaryl-CoA synthase: Hmgs (6636320).
Step 3: (S)-3-Hydroxy-3-methylglutaryl-CoA <=> (R)-Mevalonate. (R)-Mevalonate + CoA + 2 NADP+ <=> (S)-3-Hydroxy-3-methylglutaryl-CoA + 2 NADPH + 2 H+ (R02082, EC 1.1.1.34). Catalysed by hydroxymethylglutaryl-CoA reductase (NADPH): Hmgcr (6630786).
Step 4: (R)-Mevalonate <=> (R)-5-Phosphomevalonate. ATP + (R)-Mevalonate <=> ADP + (R)-5-Phosphomevalonate (R02245, EC 2.7.1.36). Catalysed by mevalonate kinase: Mvk (6626219).
Step 5: (R)-5-Phosphomevalonate <=> (R)-5-Diphosphomevalonate. ATP + (R)-5-Phosphomevalonate <=> ADP + (R)-5-Diphosphomevalonate (R03245, EC 2.7.4.2). Catalysed by phosphomevalonate kinase: Pmvk (6633928).
Step 6: (R)-5-Diphosphomevalonate <=> Isopentenyl diphosphate. ATP + (R)-5-Diphosphomevalonate <=> ADP + Orthophosphate + Isopentenyl diphosphate + CO2 (R01121, EC 4.1.1.33). Catalysed by diphosphomevalonate decarboxylase: Mvd (6626360).
Step 7: Isopentenyl diphosphate <=> Dimethylallyl diphosphate (R01123, EC 5.3.3.2). Catalysed by isopentenyl-diphosphate Delta-isomerase: Idi (6635196).

Pyrimidine degradation, uracil => beta-alanine, thymine => 3-aminoisobutanoate (module M00046, complete in this genome):
Step 1: Uracil <=> 5,6-Dihydrouracil. 5,6-Dihydrouracil + NADP+ <=> Uracil + NADPH + H+ (R00978, EC 1.3.1.2). Catalysed by dihydropyrimidine dehydrogenase (NADP+): su(r) (6632051).
Step 2: 5,6-Dihydrouracil <=> 3-Ureidopropionate. 5,6-Dihydrouracil + H2O <=> 3-Ureidopropionate (R02269, EC 3.5.2.2). Catalysed by dihydropyrimidinase: 6624974, 6625237, CRMP (6633055).
Step 3: 3-Ureidopropionate <=> beta-Alanine. 3-Ureidopropionate + H2O <=> beta-Alanine + CO2 + Ammonia (R00905, EC 3.5.1.6). Catalysed by beta-ureidopropionase: 116650873, 6636439.
Step 4: New starting compound: Thymine <=> (R)-5,6-Dihydrothymine. (R)-5,6-Dihydrothymine + NADP+ <=> Thymine + NADPH + H+ (R01415, EC 1.3.1.2). Catalysed by dihydropyrimidine dehydrogenase (NADP+): su(r).
Step 5: (R)-5,6-Dihydrothymine <=> (R)-3-Ureidoisobutyrate. (R)-5,6-Dihydrothymine + H2O <=> (R)-3-Ureidoisobutyrate (R03055, EC 3.5.2.2). Catalysed by dihydropyrimidinase: 6624974, 6625237, CRMP.
Step 6: (R)-3-Ureidoisobutyrate <=> (R)-3-Amino-2-methylpropanoate. (R)-3-Ureidoisobutyrate + H2O <=> (R)-3-Amino-2-methylpropanoate + CO2 + Ammonia (R04666, EC 3.5.1.6). Catalysed by beta-ureidopropionase: 116650873, 6636439.

Tetrahydrobiopterin biosynthesis, GTP => BH4 (module M00842, complete in this genome):
Step 1: GTP <=> Formamidopyrimidine nucleoside triphosphate. GTP + H2O <=> Formamidopyrimidine nucleoside triphosphate (R00428, EC 3.5.4.16). Catalysed by GTP cyclohydrolase IA: Pu (6626444).
Step 2: Formamidopyrimidine nucleoside triphosphate <=> 2,5-Diaminopyrimidine nucleoside triphosphate. Formamidopyrimidine nucleoside triphosphate + H2O <=> 2,5-Diaminopyrimidine nucleoside triphosphate + Formate (R05046, EC 3.5.4.16). Catalysed by GTP cyclohydrolase IA: Pu.
Step 3: 2,5-Diaminopyrimidine nucleoside triphosphate <=> 2,5-Diamino-6-(5'-triphosphoryl-3',4'-trihydroxy-2'-oxopentyl)-amino-4-oxopyrimidine (R05048, EC 3.5.4.16). Catalysed by GTP cyclohydrolase IA: Pu.
Step 4: 2,5-Diamino-6-(5'-triphosphoryl-3',4'-trihydroxy-2'-oxopentyl)-amino-4-oxopyrimidine <=> 7,8-Dihydroneopterin 3'-triphosphate. 7,8-Dihydroneopterin 3'-triphosphate + H2O <=> 2,5-Diamino-6-(5'-triphosphoryl-3',4'-trihydroxy-2'-oxopentyl)-amino-4-oxopyrimidine (R04639, EC 3.5.4.16). Catalysed by GTP cyclohydrolase IA: Pu.
Step 5: 7,8-Dihydroneopterin 3'-triphosphate <=> 6-Pyruvoyltetrahydropterin. 7,8-Dihydroneopterin 3'-triphosphate <=> 6-Pyruvoyltetrahydropterin + Triphosphate (R04286, EC 4.2.3.12). Catalysed by 6-pyruvoyltetrahydropterin/6-carboxytetrahydropterin synthase: pr (6633999).
Step 6: 6-Pyruvoyltetrahydropterin <=> Tetrahydrobiopterin. Tetrahydrobiopterin + 2 NADP+ <=> 6-Pyruvoyltetrahydropterin + 2 NADPH + 2 H+ (R08208, EC 1.1.1.153). Catalysed by sepiapterin reductase: Sptr (116652050).

Guanine ribonucleotide biosynthesis, IMP => GDP,GTP (module M00050, complete in this genome):
Step 1: IMP <=> Xanthosine 5'-phosphate. IMP + NAD+ + H2O <=> Xanthosine 5'-phosphate + NADH + H+ (R01130, EC 1.1.1.205). Catalysed by IMP dehydrogenase: ras (6636122).
Step 2: Xanthosine 5'-phosphate <=> GMP. ATP + Xanthosine 5'-phosphate + Ammonia <=> AMP + Diphosphate + GMP (R01230, EC 6.3.5.2). Catalysed by GMP synthase (glutamine-hydrolysing): bur (6627472). Alternatively: ATP + Xanthosine 5'-phosphate + L-Glutamine + H2O <=> AMP + Diphosphate + GMP + L-Glutamate (R01231, EC 6.3.5.2). Catalysed by GMP synthase (glutamine-hydrolysing): bur.
Step 3: GMP <=> GDP. ATP + GMP <=> ADP + GDP (R00332, EC 2.7.4.8). Catalysed by guanylate kinase: 6624158.
Step 4: GDP <=> GTP. ATP + GDP <=> ADP + GTP (R00330, EC 2.7.4.6). Catalysed by nucleoside-diphosphate kinase: awd, nmdyn-D7, nmdyn-D6.

Pyrimidine ribonucleotide biosynthesis, UMP => UDP/UTP,CDP/CTP (module M00052, complete in this genome):
Step 1: UMP <=> UDP. ATP + UMP <=> ADP + UDP (R00158, EC 2.7.4.14). Catalysed by UMP-CMP kinase: Cmpk (6630933).
Step 2: UDP <=> UTP. ATP + UDP <=> ADP + UTP (R00156, EC 2.7.4.6). Catalysed by nucleoside-diphosphate kinase: awd, nmdyn-D7, nmdyn-D6.
Step 3: UTP <=> CTP. ATP + UTP + Ammonia <=> ADP + Orthophosphate + CTP (R00571, EC 6.3.4.2). Catalysed by CTP synthase: Ctps (6622655). Alternatively: ATP + UTP + L-Glutamine + H2O <=> ADP + Orthophosphate + CTP + L-Glutamate (R00573, EC 6.3.4.2). Catalysed by CTP synthase: Ctps.
Step 4: CTP <=> CDP. ATP + CDP <=> ADP + CTP (R00570, EC 2.7.4.6). Catalysed by nucleoside-diphosphate kinase: awd, nmdyn-D7, nmdyn-D6.

C1-unit interconversion, eukaryotes (module M00141, complete in this genome):
Step 1: Tetrahydrofolate <=> 5,10-Methylenetetrahydrofolate. 5,10-Methylenetetrahydrofolate + Glycine + H2O <=> Tetrahydrofolate + L-Serine (R00945, EC 2.1.2.1). Catalysed by glycine hydroxymethyltransferase: Shmt (6636045).
Step 2: 5,10-Methylenetetrahydrofolate <=> 5,10-Methenyltetrahydrofolate. 5,10-Methylenetetrahydrofolate + NADP+ <=> 5,10-Methenyltetrahydrofolate + NADPH (R01220, EC 1.5.1.5). Catalysed by methylenetetrahydrofolate dehydrogenase (NADP+) / methenyltetrahydrofolate cyclohydrolase / formyltetrahydrofolate synthetase: pug (6629959). Alternatively: 5,10-Methylenetetrahydrofolate + NAD+ <=> 5,10-Methenyltetrahydrofolate + NADH (R01218, EC 1.5.1.15). Catalysed by methylenetetrahydrofolate dehydrogenase(NAD+) / 5,10-methenyltetrahydrofolate cyclohydrolase: Nmdmc (6629858).
Step 3: 5,10-Methenyltetrahydrofolate <=> 10-Formyltetrahydrofolate. 5,10-Methenyltetrahydrofolate + H2O <=> 10-Formyltetrahydrofolate + H+ (R01655, EC 3.5.4.9). Catalysed by methylenetetrahydrofolate dehydrogenase (NADP+) / methenyltetrahydrofolate cyclohydrolase / formyltetrahydrofolate synthetase: pug; methylenetetrahydrofolate dehydrogenase(NAD+) / 5,10-methenyltetrahydrofolate cyclohydrolase: Nmdmc.
Step 4: 10-Formyltetrahydrofolate <=> Tetrahydrofolate. Tetrahydrofolate + Formate + ATP <=> ADP + Orthophosphate + 10-Formyltetrahydrofolate (R00943, EC 6.3.4.3). Catalysed by methylenetetrahydrofolate dehydrogenase (NADP+) / methenyltetrahydrofolate cyclohydrolase / formyltetrahydrofolate synthetase: pug.

Tyrosine degradation, tyrosine => homogentisate (module M00044, complete in this genome):
Step 1: L-Tyrosine <=> 3-(4-Hydroxyphenyl)pyruvate. L-Tyrosine + 2-Oxoglutarate <=> 3-(4-Hydroxyphenyl)pyruvate + L-Glutamate (R00734, EC 2.6.1.1, 2.6.1.5). Catalysed by tyrosine aminotransferase: Tat (6631425); aspartate aminotransferase, cytoplasmic: 6622057, 6622105, 6624254, Got1 (6627186); aspartate aminotransferase, mitochondrial: Got2 (6628354).
Step 2: 3-(4-Hydroxyphenyl)pyruvate <=> Homogentisate. 3-(4-Hydroxyphenyl)pyruvate + Oxygen <=> Homogentisate + CO2 (R02521, EC 1.13.11.27). Catalysed by 4-hydroxyphenylpyruvate dioxygenase: Hpd (6624671).
Step 3: Homogentisate <=> 4-Maleylacetoacetate. Homogentisate + Oxygen <=> 4-Maleylacetoacetate (R02519, EC 1.13.11.5). Catalysed by homogentisate 1,2-dioxygenase: hgo (6629216).
Step 4: 4-Maleylacetoacetate <=> 4-Fumarylacetoacetate (R03181, EC 5.2.1.2). Catalysed by maleylacetoacetate isomerase: 6629949, GstZ2 (6629950).
Step 5: 4-Fumarylacetoacetate <=> Acetoacetate + Fumarate. Acetoacetate + Fumarate <=> 4-Fumarylacetoacetate + H2O (R01364, EC 3.7.1.2). Catalysed by fumarylacetoacetase: Faa (6623092).

Pentose phosphate pathway, non-oxidative phase, fructose-6P => ribose-5P (module M00007, complete in this genome):
Step 1: D-Fructose 6-phosphate + D-Glyceraldehyde 3-phosphate <=> D-Erythrose 4-phosphate + D-Xylulose 5-phosphate (R01067, EC 2.2.1.1). Catalysed by transketolase: 6633149.
Step 2: D-Erythrose 4-phosphate + D-Fructose 6-phosphate <=> Sedoheptulose 7-phosphate + D-Glyceraldehyde 3-phosphate. Sedoheptulose 7-phosphate + D-Glyceraldehyde 3-phosphate <=> D-Erythrose 4-phosphate + D-Fructose 6-phosphate (R08575, EC 2.2.1.2). Catalysed by transaldolase: Taldo (6625230), 6632988.
Step 3: Sedoheptulose 7-phosphate + D-Glyceraldehyde 3-phosphate <=> D-Ribose 5-phosphate + D-Xylulose 5-phosphate (R01641, EC 2.2.1.1). Catalysed by transketolase: 6633149.
Step 4: D-Xylulose 5-phosphate <=> D-Ribulose 5-phosphate. D-Ribulose 5-phosphate <=> D-Xylulose 5-phosphate (R01529, EC 5.1.3.1). Catalysed by ribulose-phosphate 3-epimerase: Rpe (6625476).
Step 5: D-Ribulose 5-phosphate <=> D-Ribose 5-phosphate. D-Ribose 5-phosphate <=> D-Ribulose 5-phosphate (R01056, EC 5.3.1.6). Catalysed by ribose 5-phosphate isomerase A: Rpi (6625371).
